One subsystem of AGORA2 Escherichia coli TW10598, a genome-scale metabolic model of Escherichia coli TW10598, version 2.01: 16 reactions and 24 genes.

reaction | equation | compartment | EC | gene rule | PMID
Formate Dehydrogenase | Formate + NAD+ => CO2 + NADH | cytosol | 1.2.1.2 | TW10598_RS10180 or (TW10598_RS10165 or TW10598_RS10170) or TW10598_RS10175 or TW10598_RS10310 or TW10598_RS24280 or TW10598_RS24270 or TW10598_RS24275 or TW10598_RS24290 | -
Glyoxylate synthase, reversible | CoA + H+ + L-malate <=> Acetyl-CoA + glyoxylate + H2O | cytosol | 2.3.3.9 | 913091.3.101_45.peg or 913091.3.3625_44.peg | -
glyoxalate carboligase | 2 glyoxylate + H+ => 2-Hydroxy-3-oxopropanoate + CO2 | cytosol | 4.1.1.47 | TW10598_RS04590 | -
hydroxypyruvate isomerase | 3-hydroxypyruvate <=> 2-Hydroxy-3-oxopropanoate | cytosol | 5.3.1.22 | TW10598_RS04595 or TW10598_RS17520 | -
tartronate semialdehyde reductase irreversible | 2-Hydroxy-3-oxopropanoate + H+ + NADH => D-glycerate + NAD+ | cytosol | - | TW10598_RS04600 or TW10598_RS19805 | -
tartronate semialdehyde reductase, NADP | 2-Hydroxy-3-oxopropanoate + H+ + NADPH <=> D-glycerate + NADP+ | cytosol | 1.1.1.60 | TW10598_RS04600 or TW10598_RS19805 | -
lacaldehyde reductase (S-propane-1,2-diol forming) | H+ + (S)-lactaldehyde + NADH <=> (S)-propane-1,2-diol + NAD+ | cytosol | 1.1.1.77 | TW10598_RS17825 | -
Phosphoglycolate Phosphatase | 2-phosphonatoglycolate(3-) + H2O => glycolate + phosphate | cytosol | 3.1.3.18 | TW10598_RS21175 | -
Glycolate oxidase | glycolate + O2 => glyoxylate + Hydrogen peroxide | cytosol | 1.1.3.15 | unknown gene and TW10598_RS18995 | -
Glycolate oxidase | glycolate + Ubiquinone-8 => glyoxylate + Ubiquinol-8 | cytosol | 1.1.3.15 | TW10598_RS18990 and TW10598_RS18985 and TW10598_RS18995 | -
Glycolate oxidase | glycolate + Menaquinone 8 => glyoxylate + Menaquinol 8 | cytosol | 1.1.3.15 | TW10598_RS18990 and TW10598_RS18995 and TW10598_RS18985 | -
Glycolate oxidase | 2-Demethylmenaquinone 8 + glycolate => 2-Demethylmenaquinol 8 + glyoxylate | cytosol | 1.1.3.15 | TW10598_RS18990 and TW10598_RS18995 and TW10598_RS18985 | -
(R,R)-tartrate carboxy-lyase (D-glycerate-forming), irreversible | H+ + L-tartrate => CO2 + D-glycerate | cytosol | - | TW10598_RS11975 and TW10598_RS11975 | -
L(+)-tartrate dehydratase | L-tartrate => H2O + Oxaloacetate | cytosol | 4.2.1.32 | TW10598_RS19470 or TW10598_RS19465 | -
tartrate dehydrogenase | NAD+ + L-tartrate <=> H+ + NADH + Oxaloglycolate | cytosol | 1.1.1.93 | TW10598_RS11975 and TW10598_RS11975 | -
meso-Tartaric acid:NAD+ oxidoreductase | NAD+ + meso-Tartrate <=> H+ + NADH + Oxaloglycolate | cytosol | 1.1.1.93 | TW10598_RS11975 and TW10598_RS11975 | -

Genes: TW10598_RS10180, TW10598_RS10165, TW10598_RS10170, TW10598_RS10175, TW10598_RS10310, TW10598_RS24280, TW10598_RS24270, TW10598_RS24275, TW10598_RS24290, TW10598_RS04590, 913091.3.101_45.peg, 913091.3.3625_44.peg, TW10598_RS18995, TW10598_RS18990, TW10598_RS18985, TW10598_RS04595, TW10598_RS17520, TW10598_RS17825, TW10598_RS21175, TW10598_RS11975, TW10598_RS19470, TW10598_RS19465, TW10598_RS04600, TW10598_RS19805

Subsystem: Glyoxylate and dicarboxylate metabolism